411485.10 (emmamglass/ProbioticsAndWomensHealth): Citrate cycle (TCA cycle)
Organism: Faecalibacterium prausnitzii M21/2
8 reactions and 15 genes.
The model file names no subsystems; reactions are grouped by the subsystem or pathway that their identifiers have in BiGG, VMH, KEGG or MetaCyc, so a group may be only a fragment of its pathway.
The model names genes by KEGG entries, such as fva:FV113G1_13610. These are probably homologs, not this organism's own genes.

1. Complex_II (rxn30643_c), EC 1.3.5.1
   Succinate + Q <=> Fumarate + QH2  (cytosol)
   Genes: fva:FV113G1_13610 or ssm:Spirs_3607 or aeq:AEQU_0279 or pxv:FXF36_03685 or bng:EH206_14275 or ele:Elen_0288 or fpa:FPR_19950 or caba:SBC2_75270

2. Fumarate Hydratase (rxn33856_c), EC 4.2.1.2
   L-Malate <=> H2O + Fumarate  (cytosol)
   Genes: fpa:FPR_11900 or fpa:FPR_11890

3. Pyruvic Carboxylase (rxn28116_c), EC 6.4.1.1
   ATP + Pyruvate + H2CO3 => ADP + Phosphate + Oxaloacetate + H+  (cytosol)
   Genes: pvi:Cvib_1018

4. Citrate Synthase (rxn34204_c), EC 2.3.3.1, 2.3.3.16, 2.3.3.3
   Oxaloacetate + H2O + Acetyl-CoA => Citrate + CoA + H+  (cytosol)
   Genes: fpa:FPR_01920 or fpa:FPR_26140

5. Aconitate Hydratase (rxn33231_c), EC 4.2.1.3, 4.2.1.4
   Citrate <=> H2O + cis-Aconitate  (cytosol)
   Genes: fpra:CG447_02555

6. Aconitate Hydratase, Cytoplasmic, Putative / Citrate Hydro-Lyase/Aconitase, Putative (rxn34304_c), EC 4.2.1.3
   cis-Aconitate + H2O <=> Isocitrate  (cytosol)
   Genes: fpra:CG447_02555

7. Isocitrate:Nadp+ Oxidoreductase (rxn32171_c), EC 1.1.1.42
   Isocitrate + NADP <=> NADPH + H+ + Oxalosuccinate  (cytosol)
   Genes: fpa:FPR_00980

8. IDH (ambiguous) (rxn25051_c), EC 1.1.1.42, 4.1.1.-
   Oxalosuccinate + H+ => CO2 + 2-Oxoglutarate  (cytosol)
   Genes: fpa:FPR_00980